IMPSYN-HIGH-HCO3 in an organism or community that the file does not name
Subsystem of B_fragilis_NCTC9343 (cumbof/muODE), a genome-scale metabolic model of an organism or community that the file does not name. It holds 5 reactions and 3 genes.

1. N6-(1,2-dicarboxyethyl)AMP AMP-lyase (fumarate-forming) (rxn00800_c0), EC 4.3.2.2
   Adenylosuccinate ⇌ AMP + Fumarate  (cytosol)
   Genes: NC_003228_3_3726
   KEGG R01083; MetaNetX MNXR95493

2. 1-(5'-Phosphoribosyl)-5-amino-4-(N-succinocarboxamide)-imidazole AMP-lyase (rxn03136_c0), EC 4.3.2.2
   SAICAR ⇌ H+ + Fumarate + AICAR  (cytosol)
   Genes: NC_003228_3_3726
   MetaNetX MNXR95494

3. 10-Formyltetrahydrofolate:5'-phosphoribosyl-5-amino-4-imidazolecarboxamide formyltransferase (rxn03137_c0), EC 2.1.2.3
   10-Formyltetrahydrofolate + AICAR ⇌ Tetrahydrofolate + FAICAR  (cytosol)
   Genes: NC_003228_3_3846
   KEGG R04560; MetaNetX MNXR95639

4. IMP 1,2-hydrolase (decyclizing) (rxn00832_c0), EC 3.5.4.10
   H2O + IMP ⇌ FAICAR  (cytosol)
   Genes: NC_003228_3_3846
   KEGG R01127; MetaNetX MNXR100783

5. 1-(5-Phosphoribosyl)-5-amino-4-carboxyimidazole:L-aspartate ligase (ADP-forming) (rxn03147_c0), EC 6.3.2.6
   ATP + L-Aspartate + 5'-Phosphoribosyl-4-carboxy-5-aminoimidazole → H+ + ADP + Phosphate + SAICAR  (cytosol)
   Genes: NC_003228_3_800
   MetaNetX MNXR103158